A KEGG organism pathway
Organism: Mycobacterium sp. VKM Ac-1817D (Prokaryotes > Bacteria > Actinomycetota > Mycobacterium) (part 2 of 9)
Genes are placed on KEGG's reference pathway by orthology. The organism may not use every step.

[Reaction sequence 5]
11) 1-(5'-Phosphoribosyl)-5-formamido-4-imidazolecarboxamide <=> IMP. IMP + H2O <=> 1-(5'-Phosphoribosyl)-5-formamido-4-imidazolecarboxamide (R01127, EC 3.5.4.10). Catalysed by phosphoribosylaminoimidazolecarboxamide formyltransferase / IMP cyclohydrolase: purH.

[Reaction sequence 6]
1) beta-D-Glucose 6-phosphate <=> D-Glucono-1,5-lactone 6-phosphate. beta-D-Glucose 6-phosphate + NADP+ <=> D-Glucono-1,5-lactone 6-phosphate + NADPH + H+ (R02736, EC 1.1.1.363, 1.1.1.49). Catalysed by glucose-6-phosphate 1-dehydrogenase: G155_14115. Alternatively: beta-D-Glucose 6-phosphate + NAD+ <=> D-Glucono-1,5-lactone 6-phosphate + NADH + H+ (R10907, EC 1.1.1.363). Catalysed by glucose-6-phosphate 1-dehydrogenase: G155_14115.
2) D-Glucono-1,5-lactone 6-phosphate <=> 6-Phospho-D-gluconate. D-Glucono-1,5-lactone 6-phosphate + H2O <=> 6-Phospho-D-gluconate (R02035, EC 3.1.1.31). Catalysed by 6-phosphogluconolactonase: G155_14105.
3) 6-Phospho-D-gluconate <=> D-Ribulose 5-phosphate. 6-Phospho-D-gluconate + NADP+ <=> D-Ribulose 5-phosphate + CO2 + NADPH + H+ (R01528, EC 1.1.1.44). Catalysed by 6-phosphogluconate dehydrogenase: G155_00015, G155_16510. Alternatively: 6-Phospho-D-gluconate + NAD+ <=> D-Ribulose 5-phosphate + CO2 + NADH + H+ (R10221, EC 1.1.1.343). Catalysed by 6-phosphogluconate dehydrogenase: G155_00015, G155_16510.
4) D-Ribulose 5-phosphate <=> D-Xylulose 5-phosphate (R01529, EC 5.1.3.1). Catalysed by ribulose-phosphate 3-epimerase: G155_13980.
5) From the product of step 3: D-Ribulose 5-phosphate <=> D-Ribose 5-phosphate. D-Ribose 5-phosphate <=> D-Ribulose 5-phosphate (R01056, EC 5.3.1.6). Catalysed by ribose 5-phosphate isomerase B: G155_19775.
6) D-Ribose 5-phosphate + D-Xylulose 5-phosphate <=> Sedoheptulose 7-phosphate + D-Glyceraldehyde 3-phosphate. Sedoheptulose 7-phosphate + D-Glyceraldehyde 3-phosphate <=> D-Ribose 5-phosphate + D-Xylulose 5-phosphate (R01641, EC 2.2.1.1). Catalysed by transketolase: G155_14125.
7) Sedoheptulose 7-phosphate + D-Glyceraldehyde 3-phosphate <=> D-Erythrose 4-phosphate + D-Fructose 6-phosphate (R08575, EC 2.2.1.2). Catalysed by transaldolase: G155_14120.
8) D-Erythrose 4-phosphate + D-Xylulose 5-phosphate <=> D-Fructose 6-phosphate + D-Glyceraldehyde 3-phosphate. D-Fructose 6-phosphate + D-Glyceraldehyde 3-phosphate <=> D-Erythrose 4-phosphate + D-Xylulose 5-phosphate (R01067, EC 2.2.1.1). Catalysed by transketolase: G155_14125.
9) D-Fructose 6-phosphate <=> alpha-D-Glucose 6-phosphate. alpha-D-Glucose 6-phosphate <=> D-Fructose 6-phosphate (R13199, EC 5.3.1.9). Catalysed by glucose-6-phosphate isomerase: G155_24590.
10) alpha-D-Glucose 6-phosphate <=> beta-D-Glucose 6-phosphate (R02739, EC 5.3.1.9). Catalysed by glucose-6-phosphate isomerase: G155_24590.

[Reaction sequence 7]
1) Pyruvate <=> (S)-2-Acetolactate. (S)-2-Acetolactate + CO2 <=> 2 Pyruvate (R00226, EC 2.2.1.6). Catalysed by acetolactate synthase I/II/III large subunit: G155_07440, G155_11400, G155_18705, G155_18935; acetolactate synthase I/III small subunit: G155_11405.
2) (S)-2-Acetolactate <=> 3-Hydroxy-3-methyl-2-oxobutanoic acid (R05071, EC 1.1.1.86). Catalysed by ketol-acid reductoisomerase: G155_11410.
3) 3-Hydroxy-3-methyl-2-oxobutanoic acid => (R)-2,3-Dihydroxy-3-methylbutanoate. (R)-2,3-Dihydroxy-3-methylbutanoate + NADP+ <=> 3-Hydroxy-3-methyl-2-oxobutanoic acid + NADPH + H+ (R04440, EC 1.1.1.86). Catalysed by ketol-acid reductoisomerase: G155_11410.
  Alternative to steps 2-3: (S)-2-Acetolactate => (R)-2,3-Dihydroxy-3-methylbutanoate. (R)-2,3-Dihydroxy-3-methylbutanoate + NADP+ <=> (S)-2-Acetolactate + NADPH + H+ (R04439, EC 1.1.1.86). Catalysed by ketol-acid reductoisomerase: G155_11410.
4) (R)-2,3-Dihydroxy-3-methylbutanoate <=> 3-Methyl-2-oxobutanoic acid. (R)-2,3-Dihydroxy-3-methylbutanoate <=> 3-Methyl-2-oxobutanoic acid + H2O (R04441, EC 4.2.1.9). Catalysed by dihydroxy-acid dehydratase: G155_00900, G155_10260.
5) 3-Methyl-2-oxobutanoic acid <=> L-Valine. L-Valine + 2-Oxoglutarate <=> 3-Methyl-2-oxobutanoic acid + L-Glutamate (R01214, EC 2.6.1.42). Catalysed by branched-chain amino acid aminotransferase: G155_18295.
6) New starting compound: 2-Oxobutanoate <=> (S)-2-Aceto-2-hydroxybutanoate. Pyruvate + 2-Oxobutanoate <=> (S)-2-Aceto-2-hydroxybutanoate + CO2 (R08648, EC 2.2.1.6). Catalysed by acetolactate synthase I/II/III large subunit: G155_07440, G155_11400, G155_18705, G155_18935; acetolactate synthase I/III small subunit: G155_11405.
7) (S)-2-Aceto-2-hydroxybutanoate <=> (R)-3-Hydroxy-3-methyl-2-oxopentanoate (R05069, EC 1.1.1.86). Catalysed by ketol-acid reductoisomerase: G155_11410.
8) (R)-3-Hydroxy-3-methyl-2-oxopentanoate => (R)-2,3-Dihydroxy-3-methylpentanoate. (R)-2,3-Dihydroxy-3-methylpentanoate + NADP+ <=> (R)-3-Hydroxy-3-methyl-2-oxopentanoate + NADPH + H+ (R05068, EC 1.1.1.86). Catalysed by ketol-acid reductoisomerase: G155_11410.
9) (R)-2,3-Dihydroxy-3-methylpentanoate <=> (S)-3-Methyl-2-oxopentanoic acid. (R)-2,3-Dihydroxy-3-methylpentanoate <=> (S)-3-Methyl-2-oxopentanoic acid + H2O (R05070, EC 4.2.1.9). Catalysed by dihydroxy-acid dehydratase: G155_00900, G155_10260.
10) (S)-3-Methyl-2-oxopentanoic acid <=> L-Isoleucine. L-Isoleucine + 2-Oxoglutarate <=> (S)-3-Methyl-2-oxopentanoic acid + L-Glutamate (R02199, EC 2.6.1.42). Catalysed by branched-chain amino acid aminotransferase: G155_18295.

[Reaction sequence 8]
1) alpha-D-Glucose <=> alpha-D-Glucose 6-phosphate. ATP + alpha-D-Glucose <=> ADP + alpha-D-Glucose 6-phosphate (R01786, EC 2.7.1.2). Catalysed by glucokinase: G155_06940. Alternatively: Polyphosphate + alpha-D-Glucose <=> Polyphosphate + alpha-D-Glucose 6-phosphate (R02189, EC 2.7.1.63). Catalysed by polyphosphate glucokinase: G155_12990.
2) alpha-D-Glucose 6-phosphate <=> D-Fructose 6-phosphate. Reaction R13199 (G155_24590), as in step 9 of reaction sequence 6.
3) D-Fructose 6-phosphate <=> D-Fructose 1,6-bisphosphate. ATP + D-Fructose 6-phosphate <=> ADP + D-Fructose 1,6-bisphosphate (R00756, EC 2.7.1.11). Catalysed by ATP-dependent phosphofructokinase / diphosphate-dependent phosphofructokinase: G155_11355.
4) D-Fructose 1,6-bisphosphate <=> Glycerone phosphate + D-Glyceraldehyde 3-phosphate (R01068, EC 4.1.2.13). Catalysed by fructose-bisphosphate aldolase, class I: G155_16030; fructose-bisphosphate aldolase, class II: G155_03790.
5) Glycerone phosphate <=> D-Glyceraldehyde 3-phosphate. D-Glyceraldehyde 3-phosphate <=> Glycerone phosphate (R01015, EC 5.3.1.1). Catalysed by triosephosphate isomerase (TIM): G155_14080.
6) D-Glyceraldehyde 3-phosphate <=> 3-Phospho-D-glyceroyl phosphate. D-Glyceraldehyde 3-phosphate + Orthophosphate + NAD+ <=> 3-Phospho-D-glyceroyl phosphate + NADH + H+ (R01061, EC 1.2.1.12). Catalysed by glyceraldehyde 3-phosphate dehydrogenase (phosphorylating): G155_02490, G155_14070.
7) 3-Phospho-D-glyceroyl phosphate <=> 3-Phospho-D-glycerate. ATP + 3-Phospho-D-glycerate <=> ADP + 3-Phospho-D-glyceroyl phosphate (R01512, EC 2.7.2.3). Catalysed by phosphoglycerate kinase: pgk (G155_14075).
8) 3-Phospho-D-glycerate <=> 2-Phospho-D-glycerate. 2-Phospho-D-glycerate <=> 3-Phospho-D-glycerate (R01518, EC 5.4.2.11). Catalysed by 2,3-bisphosphoglycerate-dependent phosphoglycerate mutase: gpmA (G155_25735); 2,3-bisphosphoglycerate-dependent phosphoglycerate mutase: G155_15715.
9) 2-Phospho-D-glycerate <=> Phosphoenolpyruvate. 2-Phospho-D-glycerate <=> Phosphoenolpyruvate + H2O (R00658, EC 4.2.1.11). Catalysed by enolase 1/2/3: G155_23875.
10) Phosphoenolpyruvate <=> Pyruvate. ATP + Pyruvate <=> ADP + Phosphoenolpyruvate (R00200, EC 2.7.1.40). Catalysed by pyruvate kinase: G155_14770.

[Reaction sequence 9]
1) 5-Phospho-alpha-D-ribose 1-diphosphate <=> 1-(5-Phospho-D-ribosyl)-ATP. 1-(5-Phospho-D-ribosyl)-ATP + Diphosphate <=> ATP + 5-Phospho-alpha-D-ribose 1-diphosphate (R01071, EC 2.4.2.17). Catalysed by ATP phosphoribosyltransferase: G155_17800.
2) 1-(5-Phospho-D-ribosyl)-ATP <=> Phosphoribosyl-AMP. 1-(5-Phospho-D-ribosyl)-ATP + H2O <=> Phosphoribosyl-AMP + Diphosphate (R04035, EC 3.6.1.31). Catalysed by phosphoribosyl-ATP pyrophosphohydrolase: hisE (G155_17805).
3) Phosphoribosyl-AMP <=> 5-(5-Phospho-D-ribosylaminoformimino)-1-(5-phosphoribosyl)-imidazole-4-carboxamide. Phosphoribosyl-AMP + H2O <=> 5-(5-Phospho-D-ribosylaminoformimino)-1-(5-phosphoribosyl)-imidazole-4-carboxamide (R04037, EC 3.5.4.19). Catalysed by phosphoribosyl-AMP cyclohydrolase: G155_14680.
4) 5-(5-Phospho-D-ribosylaminoformimino)-1-(5-phosphoribosyl)-imidazole-4-carboxamide <=> N-(5'-Phospho-D-1'-ribulosylformimino)-5-amino-1-(5''-phospho-D-ribosyl)-4-imidazolecarboxamide (R04640, EC 5.3.1.16). Catalysed by phosphoribosyl isomerase A: G155_14665.
5) N-(5'-Phospho-D-1'-ribulosylformimino)-5-amino-1-(5''-phospho-D-ribosyl)-4-imidazolecarboxamide <=> D-erythro-1-(Imidazol-4-yl)glycerol 3-phosphate. N-(5'-Phospho-D-1'-ribulosylformimino)-5-amino-1-(5''-phospho-D-ribosyl)-4-imidazolecarboxamide + L-Glutamine <=> D-erythro-1-(Imidazol-4-yl)glycerol 3-phosphate + 1-(5'-Phosphoribosyl)-5-amino-4-imidazolecarboxamide + L-Glutamate (R04558, EC 4.3.2.10). Catalysed by imidazole glycerol-phosphate synthase subunit HisF: G155_14675; imidazole glycerol-phosphate synthase subunit HisH: G155_14660.
6) D-erythro-1-(Imidazol-4-yl)glycerol 3-phosphate <=> 3-(Imidazol-4-yl)-2-oxopropyl phosphate. D-erythro-1-(Imidazol-4-yl)glycerol 3-phosphate <=> 3-(Imidazol-4-yl)-2-oxopropyl phosphate + H2O (R03457, EC 4.2.1.19). Catalysed by imidazoleglycerol-phosphate dehydratase: G155_14655.
7) 3-(Imidazol-4-yl)-2-oxopropyl phosphate <=> L-Histidinol phosphate. L-Histidinol phosphate + 2-Oxoglutarate <=> 3-(Imidazol-4-yl)-2-oxopropyl phosphate + L-Glutamate (R03243, EC 2.6.1.9). Catalysed by histidinol-phosphate aminotransferase: G155_07455, G155_14650, G155_18480, G155_28380.
8) L-Histidinol phosphate <=> L-Histidinol. L-Histidinol phosphate + H2O <=> L-Histidinol + Orthophosphate (R03013, EC 3.1.3.15). Catalysed by histidinol-phosphatase: G155_10190.
9) L-Histidinol <=> L-Histidinal. L-Histidinol + NAD+ <=> L-Histidinal + NADH + H+ (R03012, EC 1.1.1.23). Catalysed by histidinol dehydrogenase: G155_14645.
10) L-Histidinal <=> L-Histidine. L-Histidinal + H2O + NAD+ <=> L-Histidine + NADH + H+ (R01163, EC 1.1.1.23). Catalysed by histidinol dehydrogenase: G155_14645.

[Reaction sequence 10]
1) L-Aspartate <=> 4-Phospho-L-aspartate. ATP + L-Aspartate <=> ADP + 4-Phospho-L-aspartate (R00480, EC 2.7.2.4). Catalysed by aspartate kinase: G155_27770.
2) 4-Phospho-L-aspartate <=> L-Aspartate 4-semialdehyde. L-Aspartate 4-semialdehyde + Orthophosphate + NADP+ <=> 4-Phospho-L-aspartate + NADPH + H+ (R02291, EC 1.2.1.11). Catalysed by aspartate-semialdehyde dehydrogenase: G155_27765.
3) L-Aspartate 4-semialdehyde <=> (2S,4S)-4-Hydroxy-2,3,4,5-tetrahydrodipicolinate. L-Aspartate 4-semialdehyde + Pyruvate <=> (2S,4S)-4-Hydroxy-2,3,4,5-tetrahydrodipicolinate + H2O (R10147, EC 4.3.3.7). Catalysed by 4-hydroxy-tetrahydrodipicolinate synthase: G155_09785, G155_10755, G155_12645.
4) (2S,4S)-4-Hydroxy-2,3,4,5-tetrahydrodipicolinate <=> 2,3,4,5-Tetrahydrodipicolinate. 2,3,4,5-Tetrahydrodipicolinate + NAD+ + H2O <=> (2S,4S)-4-Hydroxy-2,3,4,5-tetrahydrodipicolinate + NADH + H+ (R04198, EC 1.17.1.8). Catalysed by 4-hydroxy-tetrahydrodipicolinate reductase: G155_03700, G155_12540. Alternatively: 2,3,4,5-Tetrahydrodipicolinate + NADP+ + H2O <=> (2S,4S)-4-Hydroxy-2,3,4,5-tetrahydrodipicolinate + NADPH + H+ (R04199, EC 1.17.1.8). Catalysed by 4-hydroxy-tetrahydrodipicolinate reductase: G155_03700, G155_12540.
5) 2,3,4,5-Tetrahydrodipicolinate <=> N-Succinyl-2-L-amino-6-oxoheptanedioate. Succinyl-CoA + 2,3,4,5-Tetrahydrodipicolinate + H2O <=> CoA + N-Succinyl-2-L-amino-6-oxoheptanedioate (R04365, EC 2.3.1.117). Catalysed by 2,3,4,5-tetrahydropyridine-2,6-dicarboxylate N-succinyltransferase: G155_22140.
6) N-Succinyl-2-L-amino-6-oxoheptanedioate <=> N-Succinyl-LL-2,6-diaminoheptanedioate. N-Succinyl-LL-2,6-diaminoheptanedioate + 2-Oxoglutarate <=> N-Succinyl-2-L-amino-6-oxoheptanedioate + L-Glutamate (R04475, EC 2.6.1.17). Catalysed by acetylornithine/N-succinyldiaminopimelate aminotransferase: G155_17175; N-succinyldiaminopimelate aminotransferase: G155_05680.
7) N-Succinyl-LL-2,6-diaminoheptanedioate <=> LL-2,6-Diaminoheptanedioate. N-Succinyl-LL-2,6-diaminoheptanedioate + H2O <=> Succinate + LL-2,6-Diaminoheptanedioate (R02734, EC 3.5.1.18). Catalysed by succinyl-diaminopimelate desuccinylase: G155_22135, G155_27995.
8) LL-2,6-Diaminoheptanedioate <=> meso-2,6-Diaminoheptanedioate (R02735, EC 5.1.1.7). Catalysed by diaminopimelate epimerase: G155_12800.
9) meso-2,6-Diaminoheptanedioate <=> L-Lysine. meso-2,6-Diaminoheptanedioate <=> L-Lysine + CO2 (R00451, EC 4.1.1.20). Catalysed by diaminopimelate decarboxylase: G155_21385, G155_23950.

[Reaction sequence 11]
1) Cob(II)yrinate a,c diamide <=> Adenosyl cobyrinate a,c diamide. 2 ATP + 2 Cob(II)yrinate a,c diamide + [Reduced NADPH---hemoprotein reductase] <=> 2 Triphosphate + 2 Adenosyl cobyrinate a,c diamide + [Oxidized NADPH---hemoprotein reductase] (R12184, EC 2.5.1.17). Catalysed by cob(I)alamin adenosyltransferase: G155_21275; cob(I)alamin adenosyltransferase: G155_12290.
2) Adenosyl cobyrinate a,c diamide <=> Adenosyl cobyrinate hexaamide. Adenosyl cobyrinate a,c diamide + 4 L-Glutamine + 4 ATP + 4 H2O <=> Adenosyl cobyrinate hexaamide + 4 L-Glutamate + 4 Orthophosphate + 4 ADP (R05225, EC 6.3.5.10). Catalysed by adenosylcobyric acid synthase: G155_12190.
3) Adenosyl cobyrinate hexaamide <=> Adenosyl cobinamide. ATP + Adenosyl cobyrinate hexaamide + (R)-1-Aminopropan-2-ol <=> ADP + Orthophosphate + Adenosyl cobinamide (R07302, EC 6.3.1.10). Catalysed by adenosylcobinamide-phosphate synthase: G155_18500.
4) Adenosyl cobinamide <=> Adenosyl cobinamide phosphate. Adenosyl cobinamide + ATP <=> Adenosyl cobinamide phosphate + ADP (R05221, EC 2.7.1.156). Catalysed by adenosylcobinamide kinase / adenosylcobinamide-phosphate guanylyltransferase: G155_18280. Alternatively: Adenosyl cobinamide + GTP <=> Adenosyl cobinamide phosphate + GDP (R06558, EC 2.7.1.156). Catalysed by adenosylcobinamide kinase / adenosylcobinamide-phosphate guanylyltransferase: G155_18280.
  Alternative to steps 3-4: Adenosyl cobyrinate hexaamide <=> Adenosyl cobinamide phosphate. Adenosyl cobyrinate hexaamide + D-1-Aminopropan-2-ol O-phosphate + ATP <=> Adenosyl cobinamide phosphate + ADP + Orthophosphate (R06529, EC 6.3.1.10). Catalysed by adenosylcobinamide-phosphate synthase: G155_18500.
5) Adenosyl cobinamide phosphate <=> Adenosine-GDP-cobinamide. Adenosyl cobinamide phosphate + GTP <=> Adenosine-GDP-cobinamide + Diphosphate (R05222, EC 2.7.7.62). Catalysed by adenosylcobinamide kinase / adenosylcobinamide-phosphate guanylyltransferase: G155_18280.
6) New starting compound: Dimethylbenzimidazole <=> N1-(5-Phospho-alpha-D-ribosyl)-5,6-dimethylbenzimidazole. Nicotinate D-ribonucleotide + Dimethylbenzimidazole <=> Nicotinate + N1-(5-Phospho-alpha-D-ribosyl)-5,6-dimethylbenzimidazole + H+ (R04148, EC 2.4.2.21). Catalysed by nicotinate-nucleotide--dimethylbenzimidazole phosphoribosyltransferase: G155_18285.
7) N1-(5-Phospho-alpha-D-ribosyl)-5,6-dimethylbenzimidazole <=> alpha-Ribazole. N1-(5-Phospho-alpha-D-ribosyl)-5,6-dimethylbenzimidazole + H2O <=> alpha-Ribazole + Orthophosphate (R04594, EC 3.1.3.73). Catalysed by ribonuclease H / adenosylcobalamin/alpha-ribazole phosphatase: G155_18465.
8) Adenosine-GDP-cobinamide + alpha-Ribazole <=> Cobamide coenzyme. Cobamide coenzyme + GMP <=> Adenosine-GDP-cobinamide + alpha-Ribazole (R05223, EC 2.7.8.26). Catalysed by adenosylcobinamide-GDP ribazoletransferase: G155_18290.

[Reaction sequence 12]
1) Oxaloacetate <=> Phosphoenolpyruvate. GTP + Oxaloacetate <=> GDP + Phosphoenolpyruvate + CO2 (R00431, EC 4.1.1.32). Catalysed by phosphoenolpyruvate carboxykinase (GTP): G155_01025. Alternatively: ITP + Oxaloacetate <=> IDP + Phosphoenolpyruvate + CO2 (R00726, EC 4.1.1.32). Catalysed by phosphoenolpyruvate carboxykinase (GTP): G155_01025.
2) Phosphoenolpyruvate <=> 2-Phospho-D-glycerate. Reaction R00658 (G155_23875), as in step 9 of reaction sequence 8.
3) 2-Phospho-D-glycerate <=> 3-Phospho-D-glycerate. Reaction R01518 (gpmA, G155_15715), as in step 8 of reaction sequence 8.
4) 3-Phospho-D-glycerate <=> 3-Phospho-D-glyceroyl phosphate. Reaction R01512 (pgk), as in step 7 of reaction sequence 8.
5) 3-Phospho-D-glyceroyl phosphate <=> D-Glyceraldehyde 3-phosphate. Reaction R01061 (G155_02490, G155_14070), as in step 6 of reaction sequence 8.
6) D-Glyceraldehyde 3-phosphate <=> Glycerone phosphate. Reaction R01015 (G155_14080), as in step 5 of reaction sequence 8.
7) Glycerone phosphate + D-Glyceraldehyde 3-phosphate <=> D-Fructose 1,6-bisphosphate. Reaction R01068 (G155_16030, G155_03790), as in step 4 of reaction sequence 8.
8) D-Fructose 1,6-bisphosphate <=> D-Fructose 6-phosphate. D-Fructose 1,6-bisphosphate + H2O <=> D-Fructose 6-phosphate + Orthophosphate (R00762, EC 3.1.3.11). Catalysed by fructose-1,6-bisphosphatase II: G155_22785.

[Reaction sequence 13]
1) L-Glutamyl-tRNA(Glu) <=> (S)-4-Amino-5-oxopentanoate. L-Glutamyl-tRNA(Glu) + NADPH + H+ <=> (S)-4-Amino-5-oxopentanoate + tRNA(Glu) + NADP+ (R04109, EC 1.2.1.70). Catalysed by glutamyl-tRNA reductase: G155_25660.
2) (S)-4-Amino-5-oxopentanoate <=> 5-Aminolevulinate. 5-Aminolevulinate <=> (S)-4-Amino-5-oxopentanoate (R02272, EC 5.4.3.8). Catalysed by glutamate-1-semialdehyde 2,1-aminomutase: G155_02675, G155_25570.
3) 5-Aminolevulinate <=> Porphobilinogen. 2 5-Aminolevulinate <=> Porphobilinogen + 2 H2O (R00036, EC 4.2.1.24). Catalysed by porphobilinogen synthase: G155_25645.
4) Porphobilinogen <=> Hydroxymethylbilane. 4 Porphobilinogen + H2O <=> Hydroxymethylbilane + 4 Ammonia (R00084, EC 2.5.1.61). Catalysed by hydroxymethylbilane synthase: G155_25655.
5) Hydroxymethylbilane <=> Uroporphyrinogen III. Hydroxymethylbilane <=> Uroporphyrinogen III + H2O (R03165, EC 4.2.1.75). Catalysed by uroporphyrinogen-III synthase: G155_01695; uroporphyrinogen III methyltransferase / synthase: G155_25650.
6) Uroporphyrinogen III <=> Coproporphyrinogen III. Uroporphyrinogen III <=> Coproporphyrinogen III + 4 CO2 (R03197, EC 4.1.1.37). Catalysed by uroporphyrinogen decarboxylase: G155_13090.
7) Coproporphyrinogen III <=> Coproporphyrin III. Coproporphyrinogen III + 3 Oxygen <=> Coproporphyrin III + 3 Hydrogen peroxide (R04178, EC 1.3.3.15). Catalysed by protoporphyrinogen/coproporphyrinogen III oxidase: G155_13095.
8) Coproporphyrin III <=> Fe-coproporphyrin III. Fe-coproporphyrin III + 2 H+ <=> Coproporphyrin III + Fe2+ (R11329, EC 4.99.1.9). Catalysed by protoporphyrin/coproporphyrin ferrochelatase: G155_14300.
9) Fe-coproporphyrin III <=> Heme. Fe-coproporphyrin III + 2 Hydrogen peroxide <=> Heme + 2 CO2 + 4 H2O (R11522, EC 1.3.98.5). Catalysed by hydrogen peroxide-dependent heme synthase: G155_13100.

[Reaction sequence 14]
1) ADP <=> dADP. dADP + Thioredoxin disulfide + H2O <=> Thioredoxin + ADP (R02017, EC 1.17.4.1). Catalysed by ribonucleoside-diphosphate reductase alpha chain: G155_11020; ribonucleoside-diphosphate reductase beta chain: G155_01420, G155_11110.
2) dADP <=> dATP. ATP + dADP <=> ADP + dATP (R01137, EC 2.7.4.6). Catalysed by nucleoside-diphosphate kinase: G155_19610.
3) New starting compound: GDP <=> dGDP. dGDP + Thioredoxin disulfide + H2O <=> GDP + Thioredoxin (R02019, EC 1.17.4.1). Catalysed by ribonucleoside-diphosphate reductase alpha chain: G155_11020; ribonucleoside-diphosphate reductase beta chain: G155_01420, G155_11110.
4) dGDP <=> dGTP. ATP + dGDP <=> ADP + dGTP (R01857, EC 2.7.4.6). Catalysed by nucleoside-diphosphate kinase: G155_19610.
5) New starting compound: CDP <=> dCDP. dCDP + Thioredoxin disulfide + H2O <=> Thioredoxin + CDP (R02024, EC 1.17.4.1). Catalysed by ribonucleoside-diphosphate reductase alpha chain: G155_11020; ribonucleoside-diphosphate reductase beta chain: G155_01420, G155_11110.
6) dCDP <=> dCTP. ATP + dCDP <=> ADP + dCTP (R02326, EC 2.7.4.6). Catalysed by nucleoside-diphosphate kinase: G155_19610.
7) New starting compound: UDP <=> dUDP. dUDP + Thioredoxin disulfide + H2O <=> Thioredoxin + UDP (R02018, EC 1.17.4.1). Catalysed by ribonucleoside-diphosphate reductase alpha chain: G155_11020; ribonucleoside-diphosphate reductase beta chain: G155_01420, G155_11110.
8) dUDP <=> dUTP. ATP + dUDP <=> ADP + dUTP (R02331, EC 2.7.4.6). Catalysed by nucleoside-diphosphate kinase: G155_19610.

[Reaction sequence 15]
1) L-Glutamyl-tRNA(Glu) <=> (S)-4-Amino-5-oxopentanoate. Reaction R04109 (G155_25660), as in step 1 of reaction sequence 13.
2) (S)-4-Amino-5-oxopentanoate <=> 5-Aminolevulinate. Reaction R02272 (G155_02675, G155_25570), as in step 2 of reaction sequence 13.
3) 5-Aminolevulinate <=> Porphobilinogen. Reaction R00036 (G155_25645), as in step 3 of reaction sequence 13.
4) Porphobilinogen <=> Hydroxymethylbilane. Reaction R00084 (G155_25655), as in step 4 of reaction sequence 13.
5) Hydroxymethylbilane <=> Uroporphyrinogen III. Reaction R03165 (G155_01695, G155_25650), as in step 5 of reaction sequence 13.
6) Uroporphyrinogen III <=> Precorrin 2. 2 S-Adenosyl-L-methionine + Uroporphyrinogen III <=> 2 S-Adenosyl-L-homocysteine + Precorrin 2 (R03194, EC 2.1.1.107). Catalysed by uroporphyrin-III C-methyltransferase / precorrin-2 dehydrogenase / sirohydrochlorin ferrochelatase: G155_12300; uroporphyrinogen III methyltransferase / synthase: G155_25650.
7) Precorrin 2 <=> Sirohydrochlorin. Precorrin 2 + NAD+ <=> Sirohydrochlorin + NADH + H+ (R03947, EC 1.3.1.76). Catalysed by uroporphyrin-III C-methyltransferase / precorrin-2 dehydrogenase / sirohydrochlorin ferrochelatase: G155_12300.
8) Sirohydrochlorin <=> Siroheme. Siroheme + 2 H+ <=> Fe2+ + Sirohydrochlorin (R02864, EC 4.99.1.4). Catalysed by uroporphyrin-III C-methyltransferase / precorrin-2 dehydrogenase / sirohydrochlorin ferrochelatase: G155_12300.

[Reaction sequence 16 (genes listed for only part of it)]
1) trans-Cinnamate <=> cis-3-(3-Carboxyethenyl)-3,5-cyclohexadiene-1,2-diol. trans-Cinnamate + Oxygen + NADH + H+ <=> cis-3-(3-Carboxyethenyl)-3,5-cyclohexadiene-1,2-diol + NAD+ (R06783, EC 1.14.12.19). Catalysed by 3-phenylpropionate/trans-cinnamate dioxygenase ferredoxin reductase component: G155_08415, G155_16390, G155_23245; 3-phenylpropionate/trans-cinnamate dioxygenase ferredoxin component: G155_08420.
2) cis-3-(3-Carboxyethenyl)-3,5-cyclohexadiene-1,2-diol <=> trans-2,3-Dihydroxycinnamate. Reaction R06785. No gene is listed for this step.
3) From the substrate of step 1: trans-Cinnamate <=> trans-3-Hydroxycinnamate. Reaction R06781. No gene is listed for this step.
4) trans-3-Hydroxycinnamate <=> trans-2,3-Dihydroxycinnamate. trans-3-Hydroxycinnamate + Oxygen + NADH + H+ <=> trans-2,3-Dihydroxycinnamate + H2O + NAD+ (R06787, EC 1.14.13.127). Catalysed by 3-(3-hydroxy-phenyl)propionate hydroxylase: G155_20875, G155_29365.
5) trans-2,3-Dihydroxycinnamate <=> 2-Hydroxy-6-ketononatrienedioate. trans-2,3-Dihydroxycinnamate + Oxygen <=> 2-Hydroxy-6-ketononatrienedioate (R06788, EC 1.13.11.16). Catalysed by 2,3-dihydroxyphenylpropionate 1,2-dioxygenase: mhpB (G155_20870).
6) 2-Hydroxy-6-ketononatrienedioate <=> 2-Hydroxy-2,4-pentadienoate. 2-Hydroxy-6-ketononatrienedioate + H2O <=> 2-Hydroxy-2,4-pentadienoate + Fumarate (R06789, EC 3.7.1.14). Catalysed by 2-hydroxy-6-oxonona-2,4-dienedioate hydrolase: G155_08405, G155_20880.
7) 2-Hydroxy-2,4-pentadienoate <=> 4-Hydroxy-2-oxopentanoate. 2-Hydroxy-2,4-pentadienoate + H2O <=> 4-Hydroxy-2-oxopentanoate (R02601, EC 4.2.1.80). Catalysed by 2-keto-4-pentenoate hydratase: G155_04630, G155_08455.
8) 4-Hydroxy-2-oxopentanoate <=> Acetaldehyde. Acetaldehyde + Pyruvate <=> 4-Hydroxy-2-oxopentanoate (R00750, EC 4.1.3.39). Catalysed by 4-hydroxy 2-oxovalerate aldolase: G155_04640, G155_08465.
9) Acetaldehyde <=> Acetyl-CoA. Acetaldehyde + CoA + NAD+ <=> Acetyl-CoA + NADH + H+ (R00228, EC 1.2.1.10). Catalysed by acetaldehyde dehydrogenase / alcohol dehydrogenase: G155_01155; acetaldehyde dehydrogenase: G155_04635, G155_08460.

[Reaction sequence 17]
1) UDP <=> dUDP. Reaction R02018 (G155_11020, G155_01420, G155_11110), as in step 7 of reaction sequence 14.
2) dUDP <=> dUTP. Reaction R02331 (G155_19610), as in step 8 of reaction sequence 14.
3) dUTP <=> dUMP. dUTP + H2O <=> dUMP + Diphosphate (R02100, EC 3.6.1.23). Catalysed by dUTP diphosphatase: G155_13015.
4) dUMP <=> dTMP. dUMP + 5,10-Methylenetetrahydrofolate <=> Dihydrofolate + dTMP (R02101, EC 2.1.1.45). Catalysed by thymidylate synthase: G155_12570. Alternatively: 5,10-Methylenetetrahydrofolate + dUMP + NADPH + H+ <=> Tetrahydrofolate + dTMP + NADP+ (R06613, EC 2.1.1.148). Catalysed by thymidylate synthase (FAD): thyX (G155_12640).
5) dTMP <=> dTDP. ATP + dTMP <=> ADP + dTDP (R02094, EC 2.7.4.9). Catalysed by dTMP kinase: G155_09435.
6) dTDP <=> dTTP. ATP + dTDP <=> ADP + dTTP (R02093, EC 2.7.4.6). Catalysed by nucleoside-diphosphate kinase: G155_19610.

[Reaction sequence 18]
1) D-Fructose 6-phosphate <=> D-Glucosamine 6-phosphate. L-Glutamine + D-Fructose 6-phosphate <=> L-Glutamate + D-Glucosamine 6-phosphate (R00768, EC 2.6.1.16). Catalysed by glutamine---fructose-6-phosphate transaminase (isomerizing): G155_07970.
2) D-Glucosamine 6-phosphate <=> alpha-D-Glucosamine 1-phosphate. alpha-D-Glucosamine 1-phosphate <=> D-Glucosamine 6-phosphate (R02060, EC 5.4.2.10). Catalysed by phosphoglucosamine mutase: G155_07805.
3) alpha-D-Glucosamine 1-phosphate <=> N-Acetyl-alpha-D-glucosamine 1-phosphate. Acetyl-CoA + alpha-D-Glucosamine 1-phosphate <=> CoA + N-Acetyl-alpha-D-glucosamine 1-phosphate (R05332, EC 2.3.1.157). Catalysed by bifunctional UDP-N-acetylglucosamine pyrophosphorylase / glucosamine-1-phosphate N-acetyltransferase: glmU (G155_23975).
4) N-Acetyl-alpha-D-glucosamine 1-phosphate <=> UDP-N-acetyl-alpha-D-glucosamine. UTP + N-Acetyl-alpha-D-glucosamine 1-phosphate <=> Diphosphate + UDP-N-acetyl-alpha-D-glucosamine (R00416, EC 2.7.7.23). Catalysed by bifunctional UDP-N-acetylglucosamine pyrophosphorylase / glucosamine-1-phosphate N-acetyltransferase: glmU.
5) UDP-N-acetyl-alpha-D-glucosamine <=> UDP-N-acetyl-3-(1-carboxyvinyl)-D-glucosamine. Phosphoenolpyruvate + UDP-N-acetyl-alpha-D-glucosamine <=> UDP-N-acetyl-3-(1-carboxyvinyl)-D-glucosamine + Orthophosphate (R00660, EC 2.5.1.7). Catalysed by UDP-N-acetylglucosamine 1-carboxyvinyltransferase: G155_21270.
6) UDP-N-acetyl-3-(1-carboxyvinyl)-D-glucosamine <=> UDP-N-acetylmuramate. UDP-N-acetylmuramate + NAD+ <=> UDP-N-acetyl-3-(1-carboxyvinyl)-D-glucosamine + NADH + H+ (R03191, EC 1.3.1.98). Catalysed by UDP-N-acetylmuramate dehydrogenase: murB (G155_25765). Alternatively: UDP-N-acetylmuramate + NADP+ <=> UDP-N-acetyl-3-(1-carboxyvinyl)-D-glucosamine + NADPH + H+ (R03192, EC 1.3.1.98). Catalysed by UDP-N-acetylmuramate dehydrogenase: murB.

[Reaction sequence 19 (genes listed for only part of it)]
1) Oxaloacetate + Propanoyl-CoA <=> 2-Methylcitrate. Reaction R00931. No gene is listed for this step.
2) 2-Methylcitrate <=> 2-Methyl-trans-aconitate. Reaction R11263. No gene is listed for this step.
3) 2-Methyl-trans-aconitate <=> (Z)-But-2-ene-1,2,3-tricarboxylate. Reaction R11264. No gene is listed for this step.
  Alternative to steps 2-3: 2-Methylcitrate <=> (Z)-But-2-ene-1,2,3-tricarboxylate. 2-Methylcitrate <=> (Z)-But-2-ene-1,2,3-tricarboxylate + H2O (R04424, EC 4.2.1.79). Catalysed by 2-methylcitrate dehydratase: G155_20020.
4) (Z)-But-2-ene-1,2,3-tricarboxylate <=> (2S,3R)-3-Hydroxybutane-1,2,3-tricarboxylate. (2S,3R)-3-Hydroxybutane-1,2,3-tricarboxylate <=> (Z)-But-2-ene-1,2,3-tricarboxylate + H2O (R04425, EC 4.2.1.99). Catalysed by aconitate hydratase A / 2-methylisocitrate dehydratase: acnA.
5) (2S,3R)-3-Hydroxybutane-1,2,3-tricarboxylate <=> Succinate. (2S,3R)-3-Hydroxybutane-1,2,3-tricarboxylate <=> Pyruvate + Succinate (R00409, EC 4.1.3.30). Catalysed by isocitrate/methylisocitrate lyase: G155_16795, G155_25850; methylisocitrate lyase: G155_20015.
6) Succinate <=> Fumarate. Reaction R02164 (sdhA, G155_08785, G155_01635, G155_08780, G155_08795, G155_08790), as in step 8 of reaction sequence 3.
7) Fumarate <=> (S)-Malate. Reaction R01082 (aspA), as in step 9 of reaction sequence 3.
8) (S)-Malate <=> Oxaloacetate. Reaction R00342 (G155_09170), as in step 10 of reaction sequence 3. Alternatively: Reaction R00361 (G155_12275), as in step 10 of reaction sequence 3.

[Reaction sequence 20]
1) Phosphoenolpyruvate + D-Erythrose 4-phosphate <=> 2-Dehydro-3-deoxy-D-arabino-heptonate 7-phosphate. Phosphoenolpyruvate + D-Erythrose 4-phosphate + H2O <=> 2-Dehydro-3-deoxy-D-arabino-heptonate 7-phosphate + Orthophosphate (R01826, EC 2.5.1.54). Catalysed by 3-deoxy-7-phosphoheptulonate synthase: G155_13195, G155_18120.
2) 2-Dehydro-3-deoxy-D-arabino-heptonate 7-phosphate <=> 3-Dehydroquinate. 2-Dehydro-3-deoxy-D-arabino-heptonate 7-phosphate <=> 3-Dehydroquinate + Orthophosphate (R03083, EC 4.2.3.4). Catalysed by 3-dehydroquinate synthase: G155_13740.

The pathway described above: Metabolic pathways - Mycobacterium sp. VKM Ac-1817D
KEGG pathway myv01100
